. (ModelSEED/MicrobiomeNotebooks): Glycolysis / Gluconeogenesis
Organism: Clostridium sp. ATCC 29733
16 reactions and 19 genes.
The model file names no subsystems; reactions are grouped by the subsystem or pathway that their identifiers have in BiGG, VMH, KEGG or MetaCyc, so a group may be only a fragment of its pathway.

1. D-Glyceraldehyde-3-phosphate:NAD+ oxidoreductase(phosphorylating) (rxn00781_c0), EC 1.2.1.12, 1.2.1.59
   NAD + Phosphate + Glyceraldehyde3-phosphate ⇌ NADH + H+ + 1,3-Bisphospho-D-glycerate  (cytosol)
   Genes: LBOGMJ_08580

2. ATP:3-phospho-D-glycerate 1-phosphotransferase (rxn01100_c0), EC 2.7.2.3
   ATP + 3-Phosphoglycerate ⇌ ADP + 1,3-Bisphospho-D-glycerate  (cytosol)
   Genes: LBOGMJ_10150

3. GTP:oxaloacetate carboxy-lyase (adding GTP;phosphoenolpyruvate-forming) (rxn00305_c0), EC 4.1.1.32
   Oxaloacetate + GTP → CO2 + GDP + Phosphoenolpyruvate  (cytosol)
   Genes: LBOGMJ_05710

4. ATP:pyruvate 2-O-phosphotransferase (rxn00148_c0), EC 2.7.1.40
   ADP + Phosphoenolpyruvate + H+ → ATP + Pyruvate  (cytosol)
   Genes: LBOGMJ_04735

5. (S)-Lactate:NAD+ oxidoreductase (rxn00499_c0), EC 1.1.1.27
   NAD + L-Lactate ⇌ NADH + Pyruvate + H+  (cytosol)
   Genes: LBOGMJ_13530

6. pyruvate:ferredoxin 2-oxidoreductase (CoA-acetylating) (rxn13974_c0), EC 1.2.7.-, 1.2.7.1
   CoA + Pyruvate + 2 Oxidizedferredoxin → CO2 + Acetyl-CoA + H+ + 2 Reducedferredoxin  (cytosol)
   Genes: LBOGMJ_06875 or LBOGMJ_06880 or LBOGMJ_06885

7. pyruvate:thiamin diphosphate acetaldehydetransferase (decarboxylating) (rxn00011_c0), EC 1.2.4.1, 2.2.1.6, 4.1.1.1
   Pyruvate + TPP + H+ → 2-Hydroxyethyl-ThPP + CO2  (cytosol)

8. 2-phospho-D-glycerate hydro-lyase (phosphoenolpyruvate-forming) (rxn00459_c0), EC 4.2.1.11
   2-Phospho-D-glycerate ⇌ H2O + Phosphoenolpyruvate  (cytosol)
   Genes: LBOGMJ_09480

9. D-glyceraldehyde-3-phosphate aldose-ketose-isomerase (rxn00747_c0), EC 5.3.1.1
   Glyceraldehyde3-phosphate ⇌ Glycerone-phosphate  (cytosol)
   Genes: LBOGMJ_07020 or LBOGMJ_10155

10. 2-Phospho-D-glycerate 2,3-phosphomutase (rxn01106_c0), EC 5.4.2.1, 5.4.2.11, 5.4.2.12
   2-Phospho-D-glycerate ⇌ 3-Phosphoglycerate  (cytosol)
   Genes: LBOGMJ_10160

11. Ethanol:NAD+ oxidoreductase (rxn00543_c0), EC 1.1.1.1, 1.1.1.71
   NAD + Ethanol ⇌ NADH + H+ + Acetaldehyde  (cytosol)
   Genes: LBOGMJ_03725 or LBOGMJ_10545

12. Acetaldehyde:NAD+ oxidoreductase (rxn00506_c0), EC 1.2.1.3, 1.2.1.5
   H2O + NAD + Acetaldehyde → NADH + Acetate + 2 H+  (cytosol)
   Genes: LBOGMJ_09730

13. Acetate:CoA ligase (AMP-forming) (rxn00175_c0), EC 6.2.1.1
   ATP + CoA + Acetate → PPi + AMP + Acetyl-CoA + H+  (cytosol)
   Genes: LBOGMJ_03545 or LBOGMJ_09635

14. alpha-D-Glucose 1-phosphate 1,6-phosphomutase (rxn00704_c0), EC 5.4.2.2, 5.4.2.5
   D-glucose-6-phosphate → Glucose-1-phosphate  (cytosol)
   Genes: LBOGMJ_11845

15. phosphoglucose mutase (rxn20583_c0), EC 5.4.2.2
   Glucose-1-phosphate ⇌ 6-O-phosphonato-alpha-D-glucopyranose  (cytosol)
   Genes: LBOGMJ_11845

16. ATP:alpha-D-glucose 6-phosphotransferase (rxn15249_c0), EC 2.7.1.1, 2.7.1.2
   ATP + ALPHA-D-GLUCOSE ⇌ ADP + H+ + 6-O-phosphonato-alpha-D-glucopyranose  (cytosol)
   Genes: LBOGMJ_11980